Fatty acid activation in Mobiluncus mulieris ATCC 35243
Subsystem of EMBL GEMs Mobiluncus mulieris ATCC 35243, a genome-scale metabolic model of Mobiluncus mulieris ATCC 35243. It holds 3 reactions and 4 genes.
The model file names no subsystems; reactions are grouped by the subsystem or pathway that their identifiers have in BiGG, VMH, KEGG or MetaCyc, so a group may be only a fragment of its pathway.

reaction | equation | compartment | EC | gene rule | PMID
Fatty acid  CoA ligase  hexadecanoate | ATP + CoA + Hexadecanoate (n-C16:0) → AMP + Palmitoyl-CoA (n-C16:0CoA) + Diphosphate | cytosol | 6.2.1.3 | WP_004011930.1 or WP_004012200.1 or F4555_RS04770 or WP_004012699.1 | -
Fatty acid  CoA ligase  hexadecenoate | ATP + CoA + Hexadecenoate (n-C16:1) → AMP + Hexadecenoyl-CoA (n-C16:1CoA) + Diphosphate | cytosol | - | WP_004012200.1 or WP_004012699.1 | -
Fatty acid  CoA ligase  octadecenoate | ATP + CoA + Octadecenoate (n-C18:1) → AMP + Octadecenoyl-CoA (n-C18:1CoA) + Diphosphate | cytosol | - | WP_004012200.1 or WP_004012699.1 | -

Genes: WP_004011930.1, WP_004012200.1, F4555_RS04770, WP_004012699.1